BiGGr 562_63894: Transport, Outer Membrane
Organism: Escherichia coli (genome 562.63894)
39 reactions and 21 genes.
The model file names no subsystems; reactions are grouped by the subsystem or pathway that their identifiers have in BiGG, VMH, KEGG or MetaCyc, so a group may be only a fragment of its pathway.

1. Guanine transport via diffusion (extracellular to periplasm)
   guanine [extracellular space] <-> guanine [periplasm]
   Genes: PGOJNJHH_00401

2. inosine transport via diffusion (extracellular to periplasm)
   inosine [extracellular space] <-> inosine [periplasm]
   Genes: PGOJNJHH_00401

3. maltoseMaltotriose transport via diffusion (extracellular to periplasm) irreversible
   maltose [extracellular space] -> maltose [periplasm]
   Genes: PGOJNJHH_04367

4. deoxyuridine transport via diffusion (extracellular to periplasm)
   2'-deoxyuridine [extracellular space] <-> 2'-deoxyuridine [periplasm]
   Genes: PGOJNJHH_00401

5. aerobactin secretion (to extracellular)
   aerobactinate(3-) [periplasm] + hydron [periplasm] -> aerobactinate(3-) [extracellular space] + hydron [cytosol]

6. uridine transport via diffusion (extracellular to periplasm)
   uridine [extracellular space] <-> uridine [periplasm]
   Genes: PGOJNJHH_00401

7. protoheme transport irreversible out via diffusion (periplasm to extracellular)
   ferroheme b(2-) [periplasm] -> ferroheme b(2-) [extracellular space]

8. adenosine transport via diffusion (extracellular to periplasm)
   adenosine [extracellular space] <-> adenosine [periplasm]
   Genes: PGOJNJHH_00401

9. deoxyadenosine transport via diffusion (extracellular to periplasm)
   2'-deoxyadenosine [extracellular space] <-> 2'-deoxyadenosine [periplasm]
   Genes: PGOJNJHH_00401

10. deoxycytidine transport via diffusion (extracellular to periplasm)
   2'-deoxycytidine [extracellular space] <-> 2'-deoxycytidine [periplasm]
   Genes: PGOJNJHH_00401

11. N-acetylneuraminate transport via diffusion (extracellular to periplasm)
   N-acetyl-beta-neuraminate [extracellular space] <-> N-acetyl-beta-neuraminate [periplasm]
   Genes: PGOJNJHH_04672 or PGOJNJHH_00971 or PGOJNJHH_02379

12. copper transport out via proton antiport
   copper(1+) [cytosol] + hydron [extracellular space] -> copper(1+) [extracellular space] + hydron [cytosol]
   Genes: PGOJNJHH_00561 and PGOJNJHH_00563 and PGOJNJHH_00562 and PGOJNJHH_00564

13. myo-inositol phosphate transport via diffusion (extracellular to periplasm)
   myo-inositol hexakisphosphate(12-) [extracellular space] -> myo-inositol hexakisphosphate(12-) [periplasm]

14. Chloramphenicol transport via TolC system
   chloramphenicol [periplasm] + hydron [periplasm] -> chloramphenicol [extracellular space] + hydron [cytosol]
   Genes: (PGOJNJHH_00459 and PGOJNJHH_03390 and PGOJNJHH_02630) or (PGOJNJHH_00459 and PGOJNJHH_03390 and PGOJNJHH_00458)

15. Minocycline transport via TolC system
   hydron [periplasm] + minocycline zwitterion [periplasm] -> hydron [cytosol] + minocycline zwitterion [extracellular space]
   Genes: (PGOJNJHH_00459 and PGOJNJHH_03390 and PGOJNJHH_02630) or (PGOJNJHH_00459 and PGOJNJHH_03390 and PGOJNJHH_00458)

16. Doxorubicin transport via TolC system
   doxorubicin [periplasm] + hydron [periplasm] -> doxorubicin [extracellular space] + hydron [cytosol]
   Genes: (PGOJNJHH_00459 and PGOJNJHH_03390 and PGOJNJHH_00458) or (PGOJNJHH_00459 and PGOJNJHH_03390 and PGOJNJHH_02630)

17. Tetracycline transport via TolC system
   hydron [periplasm] + tetracycline zwitterion [periplasm] -> hydron [cytosol] + tetracycline zwitterion [extracellular space]
   Genes: (PGOJNJHH_00459 and PGOJNJHH_03390 and PGOJNJHH_02630) or (PGOJNJHH_00459 and PGOJNJHH_03390 and PGOJNJHH_00458)

18. Methane Transport(extracellular via diffusion)
   methane [extracellular space] <-> methane [periplasm]

19. 2,3-dihydroxypropane 1-sulfonate transport via diffusion
   3-sulfopropanediol(1-) [extracellular space] <-> 3-sulfopropanediol(1-) [periplasm]
   Genes: PGOJNJHH_04197

20. 2-Deoxy-D-glucose transport via diffusion (extracellular)
   2-deoxy-D-glucopyranose [extracellular space] <-> 2-deoxy-D-glucopyranose [periplasm]
   Genes: PGOJNJHH_05858 or PGOJNJHH_00241 or PGOJNJHH_02379 or PGOJNJHH_00971

21. sulphoquinovose transport via diffusion
   6-sulfo-alpha-D-quinovose(1-) [extracellular space] <-> 6-sulfo-alpha-D-quinovose(1-) [periplasm]
   Genes: PGOJNJHH_04197

22. Cob(1)alamin transport via ton system (extermal)
   cob(I)alamin(1-) [extracellular space] + hydron [periplasm] -> cob(I)alamin(1-) [periplasm] + hydron [cytosol]
   Genes: PGOJNJHH_01343 and PGOJNJHH_06838 and PGOJNJHH_06837 and PGOJNJHH_04306

23. Cobinamide transport via ton system (extermal)
   cobinamide [extracellular space] + hydron [periplasm] -> cobinamide [periplasm] + hydron [cytosol]
   Genes: PGOJNJHH_01343 and PGOJNJHH_06838 and PGOJNJHH_06837 and PGOJNJHH_04306

24. Ai2 transport, outer membrane
   (2R,4S)-2-methyltetrahydrofuran-2,3,3,4-tetrol [extracellular space] <-> (2R,4S)-2-methyltetrahydrofuran-2,3,3,4-tetrol [periplasm]
   Genes: PGOJNJHH_02379 or PGOJNJHH_00971 or PGOJNJHH_00241 or PGOJNJHH_05858

25. cesium transport via diffusion
   caesium(1+) [extracellular space] <-> caesium(1+) [periplasm]
   Genes: PGOJNJHH_00971 or PGOJNJHH_02379 or PGOJNJHH_00241 or PGOJNJHH_05858

26. Adenosylcobalimin transport via ton system (extermal)
   cobamamide [extracellular space] + hydron [periplasm] -> cobamamide [periplasm] + hydron [cytosol]
   Genes: PGOJNJHH_01343 and PGOJNJHH_06838 and PGOJNJHH_06837 and PGOJNJHH_04306

27. methylphosphonic acid transport via diffusion (extracellular to periplasm)
   methylphosphonate(1-) [extracellular space] <-> methylphosphonate(1-) [periplasm]
   Genes: PGOJNJHH_00971 or PGOJNJHH_00241 or PGOJNJHH_02379 or PGOJNJHH_05858

28. p-aminobenzoyl glutamate transport via diffusion (extracellular to periplasm)
   N-(4-aminobenzoyl)-L-glutamate [extracellular space] <-> N-(4-aminobenzoyl)-L-glutamate [periplasm]
   Genes: PGOJNJHH_00241 or PGOJNJHH_05858 or PGOJNJHH_02379 or PGOJNJHH_00971

29. Fatty acid (dodecanoate) transport via facilitated irreversible diffusion (extracellular to periplasm)
   dodecanoate [extracellular space] -> dodecanoate [periplasm]
   Genes: GAP

30. Tetradecanoate transport via facilitated irreversible diffusion (extracellular to periplasm)
   tetradecanoate [extracellular space] -> tetradecanoate [periplasm]
   Genes: GAP

31. Hexadecanoate transport via facilitated irreversible diffusion (extracellular to periplasm)
   hexadecanoate [extracellular space] -> hexadecanoate [periplasm]
   Genes: GAP

32. Octadecanoate transport via facilitated irreversible diffusion (extracellular to periplasm)
   octadecanoate [extracellular space] -> octadecanoate [periplasm]
   Genes: GAP

33. Octadecenoate (n-C18:1) transport via facilitated irreversible diffusion (extracellular to periplasm)
   oleate [extracellular space] -> oleate [periplasm]
   Genes: GAP

34. Tetradecenoate transport via facilitated irreversible diffusion (extracellular to periplasm)
   myristoleate [extracellular space] -> myristoleate [periplasm]
   Genes: GAP

35. Hexadecenoate transport via facilitated irreversible diffusion (extracellular to periplasm)
   palmitoleate [extracellular space] -> palmitoleate [periplasm]
   Genes: GAP

36. Novobiocin transport via TolC system
   hydron [periplasm] + novobiocin [periplasm] -> hydron [cytosol] + novobiocin [extracellular space]
   Genes: (PGOJNJHH_00459 and PGOJNJHH_03390 and PGOJNJHH_02630) or (PGOJNJHH_00459 and PGOJNJHH_03390 and PGOJNJHH_00458)

37. Novobiocin transport via diffusion (extracellular to periplasm)
   novobiocin [extracellular space] <-> novobiocin [periplasm]
   Genes: none (spontaneous)

38. Rifampin transport via TolC system
   hydron [periplasm] + rifampicin [periplasm] -> hydron [cytosol] + rifampicin [extracellular space]
   Genes: (PGOJNJHH_00459 and PGOJNJHH_03390 and PGOJNJHH_00458) or (PGOJNJHH_00459 and PGOJNJHH_03390 and PGOJNJHH_02630)

39. Rifampin transport via diffusion (extracellular to periplasm)
   rifampicin [extracellular space] <-> rifampicin [periplasm]
   Genes: none (spontaneous)